Pathway: Riboflavin metabolism - Agrobacterium sp. CGMCC 11546
KEGG pathway agrc00740
Organism: Agrobacterium sp. CGMCC 11546 (Prokaryotes > Bacteria > Alphaproteobacteria > Agrobacterium)
Projected from a reference pathway through KEGG orthologs, so not all of it need apply to this organism.
Only part of this genome's gene assignments is listed here.
Class: Metabolism > Metabolism of cofactors and vitamins

Reactions:
  GTP => 2,5-Diamino-6-(5-phospho-D-ribosylamino)pyrimidin-4(3H)-one. GTP + 4 H2O <=> Formate + 2,5-Diamino-6-(5-phospho-D-ribosylamino)pyrimidin-4(3H)-one + 2 Orthophosphate (R00425, EC 3.5.4.25). Catalysed by 3,4-dihydroxy 2-butanone 4-phosphate synthase / GTP cyclohydrolase II: ribB (GSF67_02410).
  2,5-Diamino-6-(5-phospho-D-ribosylamino)pyrimidin-4(3H)-one => 5-Amino-6-(5'-phosphoribosylamino)uracil. 2,5-Diamino-6-(5-phospho-D-ribosylamino)pyrimidin-4(3H)-one + H2O <=> 5-Amino-6-(5'-phosphoribosylamino)uracil + Ammonia (R03459, EC 3.5.4.26). Catalysed by diaminohydroxyphosphoribosylaminopyrimidine deaminase / 5-amino-6-(5-phosphoribosylamino)uracil reductase: ribD (GSF67_04550).
  5-Amino-6-(5'-phosphoribosylamino)uracil => 5-Amino-6-(5'-phospho-D-ribitylamino)uracil. 5-Amino-6-(5'-phospho-D-ribitylamino)uracil + NADP+ <=> 5-Amino-6-(5'-phosphoribosylamino)uracil + NADPH + H+ (R03458, EC 1.1.1.193). Catalysed by diaminohydroxyphosphoribosylaminopyrimidine deaminase / 5-amino-6-(5-phosphoribosylamino)uracil reductase: ribD.
  D-Ribulose 5-phosphate => L-3,4-Dihydroxybutan-2-one 4-phosphate. D-Ribulose 5-phosphate <=> L-3,4-Dihydroxybutan-2-one 4-phosphate + Formate (R07281, EC 4.1.99.12). Catalysed by 3,4-dihydroxy 2-butanone 4-phosphate synthase: ribB (GSF67_08930); 3,4-dihydroxy 2-butanone 4-phosphate synthase / GTP cyclohydrolase II: ribB.
  Reduced FMN => Dimethylbenzimidazole. Reduced FMN + Oxygen <=> Dimethylbenzimidazole + D-Erythrose 4-phosphate + H2O (R09083, EC 1.13.11.79). Catalysed by 5,6-dimethylbenzimidazole synthase: bluB (GSF67_07265).
  FMN => Reduced FMN. Reduced FMN + NADP+ <=> FMN + NADPH + H+ (R05706, EC 1.5.1.38). Catalysed by FMN reductase: msuE (GSF67_24380).
  Prenol => Dimethylallyl phosphate. Prenol + ATP <=> Dimethylallyl phosphate + ADP (R12897, EC 2.7.1.-). Catalysed by hydroxyethylthiazole kinase: GSF67_22685.
